curated_model_2017_09_19_15:14:12 (gulermalaria/iPfal17_curation): tRNA charging
Organism: an organism or community that the file does not name
22 reactions and 36 genes.
The model file names no subsystems; reactions are grouped by the subsystem or pathway that their identifiers have in BiGG, VMH, KEGG or MetaCyc, so a group may be only a fragment of its pathway.

- ATP + L_Serine + tRNA_SeCys -> AMP + Diphosphate + L Seryl tRNA Sec in the cytoplasm. Serine-tRNA ligase (EC 6.1.1.11), encoded by PF07_0073 or PFL0770w.
- ATP + L_Serine + tRNA_Ser -> AMP + Diphosphate + L Seryl tRNA Ser in the cytoplasm. Serine-tRNA ligase (EC 6.1.1.11), encoded by PF07_0073 or PFL0770w.
- ATP + L_Isoleucine + tRNA_Ile -> AMP + L Isoleucyl tRNA Ile + Diphosphate in the cytoplasm. Isoleucine-tRNA ligase (EC 6.1.1.5), encoded by PF13_0179.
- ATP + L_Leucine + tRNA_Leu -> AMP + L Leucyl tRNA Leu + Diphosphate in the cytoplasm. Leucine-tRNA ligase (EC 6.1.1.4), encoded by PF08_0011 or PFF1095w.
- ATP + tRNA_Val + L_Valine -> AMP + Diphosphate + L Valyl tRNA Val in the cytoplasm. Valine-tRNA ligase (EC 6.1.1.9), encoded by PF14_0589 or PFC0470w.
- ATP + tRNA_Tyr + L_Tyrosine -> AMP + Diphosphate + L Tyrosyl tRNA Tyr in the cytoplasm. Tyrosine-tRNA ligase (EC 6.1.1.1), encoded by MAL8P1_125 or PF11_0181.
- L_Alanine + ATP + tRNA_Ala -> L Alanyl tRNA Ala + AMP + Diphosphate in the cytoplasm. Alanine-tRNA ligase (EC 6.1.1.7), encoded by PF13_0354.
- ATP + L_Cysteine + tRNA_Cys -> AMP + L Cysteinyl tRNA Cys + Diphosphate in the cytoplasm. Cysteine-tRNA ligase (EC 6.1.1.15, 6.1.1.16), encoded by PF10_0149.
- ATP + L_Histidine + tRNA_His -> AMP + L Histidyl tRNA His + Diphosphate in the cytoplasm. Histidine-tRNA ligase (EC 6.1.1.21), encoded by PF14_0428.
- ATP + L_Threonine + tRNA_Thr -> AMP + Diphosphate + L Threonyl tRNA Thr in the cytoplasm. Threonine-tRNA ligase (EC 6.1.1.3), encoded by PF11_0270.
- L_Arginine + ATP + tRNA_Arg -> AMP + L Arginyl tRNA Arg + Diphosphate in the cytoplasm. Arginyl-tRNA synthetase (EC 6.1.1.19), encoded by PFL0900c or PFI0680c.
- H2O + psertrna_sec + Selenophosphate -> 2 Phosphate + L Selenocysteinyl tRNA Sec in the cytoplasm. Selenocysteine synthase (EC 2.9.1.1), encoded by PFL0255c and PFF1425w.
- ATP + tRNA_Trp + L_Tryptophan -> AMP + Diphosphate + L Tryptophanyl tRNA Trp in the cytoplasm. Tryptophanyl-tRNA synthetase (EC 6.1.1.2), encoded by PF13_0205 or PFL2485c.
- ATP + L_Glutamine + tRNA_Gln -> AMP + L Glutaminyl tRNA Gln + Diphosphate in the cytoplasm. Glutaminyl-tRNA synthetase (EC 6.1.1.18), encoded by PF13_0170.
- ATP + L_Methionine + tRNA_Met -> AMP + L Methionyl tRNA Met + Diphosphate in the cytoplasm. Methionyl-tRNA synthetase (EC 6.1.1.10), encoded by PF10_0053 or PF10_0340.
- 10_Formyltetrahydrofolate + L Methionyl tRNA Met -> N Formylmethionyl tRNA + H + 5 6 7 8 Tetrahydrofolate in the cytoplasm. methionyl-tRNA formyltransferase (EC 2.1.2.9), encoded by MAL13P1_67.
- L_Asparagine + ATP + tRNA_Asn -> AMP + L Asparaginyl tRNA Asn + Diphosphate in the cytoplasm. Asparaginyl-tRNA synthetase (EC 6.1.1.22), encoded by PFB0525w or PFE0475w.
- ATP + L_Phenylalanine + tRNA_Phe -> AMP + L Phenylalanyl tRNA Phe + Diphosphate in the cytoplasm. Phenylalanyl-tRNA synthetase (EC 6.1.1.20), encoded by (PF11_0051 and PFL1540c) or PFA0480w or PFF0180w.
- ATP + L_Proline + tRNA_Pro -> AMP + Diphosphate + L Prolyl tRNA Pro in the cytoplasm. Prolyl-tRNA synthetase (EC 6.1.1.15), encoded by PFI1240c or PFL0670c.
- L_Aspartate + ATP + tRNA_Asp -> AMP + L Aspartyl tRNA Asp + Diphosphate in the cytoplasm. Aspartyl-tRNA synthetase (EC 6.1.1.12, 6.1.1.23), encoded by PFA0145c or PFE0715w.
- ATP + Glycine + tRNA_Gly -> AMP + Glycyl tRNA Gly + Diphosphate in the cytoplasm. Glycyl-tRNA synthetase (EC 6.1.1.14), encoded by PF14_0198.
- ATP + L_Lysine + tRNA_Lys -> AMP + L Lysine tRNA Lys + Diphosphate in the cytoplasm. Lysyl-tRNA synthetase (EC 6.1.1.6), encoded by PF13_0262 or PF14_0166.